A KEGG organism pathway
Organism: Mumia sp. ZJ1417 (Prokaryotes > Bacteria > Actinomycetota > Mumia)
Genes are placed on KEGG's reference pathway by orthology. The organism may not use every step.

Reaction sequence 1
1) Acetyl-[acyl-carrier protein] + Malonyl-[acyl-carrier protein] => Acetoacetyl-[acp]. Acetyl-[acyl-carrier protein] + Malonyl-[acyl-carrier protein] <=> Acetoacetyl-[acp] + CO2 + Acyl-carrier protein (R04355, EC 2.3.1.-). Catalysed by fatty acid synthase, bacteria type: H4N58_17145.
2) Acetoacetyl-[acp] => (3R)-3-Hydroxybutanoyl-[acyl-carrier protein]. (3R)-3-Hydroxybutanoyl-[acyl-carrier protein] + NADP+ <=> Acetoacetyl-[acp] + NADPH + H+ (R04533, EC 1.1.1.100, 2.3.1.-). Catalysed by 3-oxoacyl-[acyl-carrier protein] reductase: H4N58_09170, H4N58_10735, H4N58_11100, fabG (H4N58_13565); fatty acid synthase, bacteria type: H4N58_17145.
3) (3R)-3-Hydroxybutanoyl-[acyl-carrier protein] => But-2-enoyl-[acyl-carrier protein]. (3R)-3-Hydroxybutanoyl-[acyl-carrier protein] <=> But-2-enoyl-[acyl-carrier protein] + H2O (R04428, EC 2.3.1.-). Catalysed by fatty acid synthase, bacteria type: H4N58_17145.
4) But-2-enoyl-[acyl-carrier protein] => Butyryl-[acp]. Butyryl-[acp] + NAD+ <=> But-2-enoyl-[acyl-carrier protein] + NADH + H+ (R04429, EC 2.3.1.-). Catalysed by fatty acid synthase, bacteria type: H4N58_17145.
5) Butyryl-[acp] + Malonyl-[acyl-carrier protein] => 3-Oxohexanoyl-[acp]. Butyryl-[acp] + Malonyl-[acyl-carrier protein] <=> 3-Oxohexanoyl-[acp] + CO2 + Acyl-carrier protein (R04952, EC 2.3.1.-). Catalysed by fatty acid synthase, bacteria type: H4N58_17145.
6) 3-Oxohexanoyl-[acp] => (3R)-3-Hydroxyhexanoyl-[acyl-carrier protein]. (3R)-3-Hydroxyhexanoyl-[acyl-carrier protein] + NADP+ <=> 3-Oxohexanoyl-[acp] + NADPH + H+ (R04953, EC 1.1.1.100, 2.3.1.-). Catalysed by 3-oxoacyl-[acyl-carrier protein] reductase: H4N58_09170, H4N58_10735, H4N58_11100, fabG; fatty acid synthase, bacteria type: H4N58_17145.
7) (3R)-3-Hydroxyhexanoyl-[acyl-carrier protein] => trans-Hex-2-enoyl-[acp]. (3R)-3-Hydroxyhexanoyl-[acyl-carrier protein] <=> trans-Hex-2-enoyl-[acp] + H2O (R04954, EC 2.3.1.-). Catalysed by fatty acid synthase, bacteria type: H4N58_17145.
8) trans-Hex-2-enoyl-[acp] => Hexanoyl-[acp]. Hexanoyl-[acp] + NAD+ <=> trans-Hex-2-enoyl-[acp] + NADH + H+ (R04955, EC 2.3.1.-). Catalysed by fatty acid synthase, bacteria type: H4N58_17145.
9) Hexanoyl-[acp] + Malonyl-[acyl-carrier protein] => 3-Oxooctanoyl-[acp]. Hexanoyl-[acp] + Malonyl-[acyl-carrier protein] <=> 3-Oxooctanoyl-[acp] + CO2 + Acyl-carrier protein (R04957, EC 2.3.1.-). Catalysed by fatty acid synthase, bacteria type: H4N58_17145.
10) 3-Oxooctanoyl-[acp] => (3R)-3-Hydroxyoctanoyl-[acyl-carrier protein]. (3R)-3-Hydroxyoctanoyl-[acyl-carrier protein] + NADP+ <=> 3-Oxooctanoyl-[acp] + NADPH + H+ (R04536, EC 1.1.1.100, 2.3.1.-). Catalysed by 3-oxoacyl-[acyl-carrier protein] reductase: H4N58_09170, H4N58_10735, H4N58_11100, fabG; fatty acid synthase, bacteria type: H4N58_17145.
11) (3R)-3-Hydroxyoctanoyl-[acyl-carrier protein] => trans-Oct-2-enoyl-[acp]. (3R)-3-Hydroxyoctanoyl-[acyl-carrier protein] <=> trans-Oct-2-enoyl-[acp] + H2O (R04537, EC 2.3.1.-). Catalysed by fatty acid synthase, bacteria type: H4N58_17145.
12) trans-Oct-2-enoyl-[acp] => Octanoyl-[acp]. Octanoyl-[acp] + NAD+ <=> trans-Oct-2-enoyl-[acp] + NADH + H+ (R04958, EC 2.3.1.-). Catalysed by fatty acid synthase, bacteria type: H4N58_17145.
13) Octanoyl-[acp] + Malonyl-[acyl-carrier protein] => 3-Oxodecanoyl-[acp]. Octanoyl-[acp] + Malonyl-[acyl-carrier protein] <=> 3-Oxodecanoyl-[acp] + CO2 + Acyl-carrier protein (R04960, EC 2.3.1.-). Catalysed by fatty acid synthase, bacteria type: H4N58_17145.
14) 3-Oxodecanoyl-[acp] => (3R)-3-Hydroxydecanoyl-[acyl-carrier protein]. (3R)-3-Hydroxydecanoyl-[acyl-carrier protein] + NADP+ <=> 3-Oxodecanoyl-[acp] + NADPH (R04534, EC 1.1.1.100, 2.3.1.-). Catalysed by 3-oxoacyl-[acyl-carrier protein] reductase: H4N58_09170, H4N58_10735, H4N58_11100, fabG; fatty acid synthase, bacteria type: H4N58_17145.
15) (3R)-3-Hydroxydecanoyl-[acyl-carrier protein] => trans-Dec-2-enoyl-[acp]. (3R)-3-Hydroxydecanoyl-[acyl-carrier protein] <=> trans-Dec-2-enoyl-[acp] + H2O (R04535, EC 2.3.1.-). Catalysed by fatty acid synthase, bacteria type: H4N58_17145.
16) trans-Dec-2-enoyl-[acp] => Decanoyl-[acp]. Decanoyl-[acp] + NAD+ <=> trans-Dec-2-enoyl-[acp] + NADH + H+ (R04961, EC 2.3.1.-). Catalysed by fatty acid synthase, bacteria type: H4N58_17145.
17) Decanoyl-[acp] + Malonyl-[acyl-carrier protein] => 3-Oxododecanoyl-[acp]. Decanoyl-[acp] + Malonyl-[acyl-carrier protein] <=> 3-Oxododecanoyl-[acp] + CO2 + Acyl-carrier protein (R04963, EC 2.3.1.-). Catalysed by fatty acid synthase, bacteria type: H4N58_17145.
18) 3-Oxododecanoyl-[acp] => (3R)-3-Hydroxydodecanoyl-[acyl-carrier protein]. (3R)-3-Hydroxydodecanoyl-[acyl-carrier protein] + NADP+ <=> 3-Oxododecanoyl-[acp] + NADPH + H+ (R04964, EC 1.1.1.100, 2.3.1.-). Catalysed by 3-oxoacyl-[acyl-carrier protein] reductase: H4N58_09170, H4N58_10735, H4N58_11100, fabG; fatty acid synthase, bacteria type: H4N58_17145.
19) (3R)-3-Hydroxydodecanoyl-[acyl-carrier protein] => trans-Dodec-2-enoyl-[acp]. (3R)-3-Hydroxydodecanoyl-[acyl-carrier protein] <=> trans-Dodec-2-enoyl-[acp] + H2O (R04965, EC 2.3.1.-). Catalysed by fatty acid synthase, bacteria type: H4N58_17145.
20) trans-Dodec-2-enoyl-[acp] => Dodecanoyl-[acyl-carrier protein]. Dodecanoyl-[acyl-carrier protein] + NAD+ <=> trans-Dodec-2-enoyl-[acp] + NADH + H+ (R04724, EC 2.3.1.-). Catalysed by fatty acid synthase, bacteria type: H4N58_17145.
21) Dodecanoyl-[acyl-carrier protein] + Malonyl-[acyl-carrier protein] => 3-Oxotetradecanoyl-[acp]. Dodecanoyl-[acyl-carrier protein] + Malonyl-[acyl-carrier protein] <=> 3-Oxotetradecanoyl-[acp] + CO2 + Acyl-carrier protein (R04726, EC 2.3.1.-). Catalysed by fatty acid synthase, bacteria type: H4N58_17145.
22) 3-Oxotetradecanoyl-[acp] => (3R)-3-Hydroxytetradecanoyl-[acyl-carrier protein]. (3R)-3-Hydroxytetradecanoyl-[acyl-carrier protein] + NADP+ <=> 3-Oxotetradecanoyl-[acp] + NADPH + H+ (R04566, EC 1.1.1.100, 2.3.1.-). Catalysed by 3-oxoacyl-[acyl-carrier protein] reductase: H4N58_09170, H4N58_10735, H4N58_11100, fabG; fatty acid synthase, bacteria type: H4N58_17145.
23) (3R)-3-Hydroxytetradecanoyl-[acyl-carrier protein] => trans-Tetradec-2-enoyl-[acp]. (3R)-3-Hydroxytetradecanoyl-[acyl-carrier protein] <=> trans-Tetradec-2-enoyl-[acp] + H2O (R04568, EC 2.3.1.-). Catalysed by fatty acid synthase, bacteria type: H4N58_17145.
24) trans-Tetradec-2-enoyl-[acp] => Tetradecanoyl-[acp]. Tetradecanoyl-[acp] + NAD+ <=> trans-Tetradec-2-enoyl-[acp] + NADH + H+ (R04966, EC 2.3.1.-). Catalysed by fatty acid synthase, bacteria type: H4N58_17145.
25) Tetradecanoyl-[acp] + Malonyl-[acyl-carrier protein] => 3-Oxohexadecanoyl-[acp]. Tetradecanoyl-[acp] + Malonyl-[acyl-carrier protein] <=> 3-Oxohexadecanoyl-[acp] + CO2 + Acyl-carrier protein (R04968, EC 2.3.1.-). Catalysed by fatty acid synthase, bacteria type: H4N58_17145.
26) 3-Oxohexadecanoyl-[acp] => (3R)-3-Hydroxypalmitoyl-[acyl-carrier protein]. (3R)-3-Hydroxypalmitoyl-[acyl-carrier protein] + NADP+ <=> 3-Oxohexadecanoyl-[acp] + NADPH + H+ (R04543, EC 1.1.1.100, 2.3.1.-). Catalysed by 3-oxoacyl-[acyl-carrier protein] reductase: H4N58_09170, H4N58_10735, H4N58_11100, fabG; fatty acid synthase, bacteria type: H4N58_17145.
27) (3R)-3-Hydroxypalmitoyl-[acyl-carrier protein] => trans-Hexadec-2-enoyl-[acp]. (3R)-3-Hydroxypalmitoyl-[acyl-carrier protein] <=> trans-Hexadec-2-enoyl-[acp] + H2O (R04544, EC 2.3.1.-). Catalysed by fatty acid synthase, bacteria type: H4N58_17145.
28) trans-Hexadec-2-enoyl-[acp] => Hexadecanoyl-[acp]. Hexadecanoyl-[acp] + NAD+ <=> trans-Hexadec-2-enoyl-[acp] + NADH + H+ (R04969, EC 2.3.1.-). Catalysed by fatty acid synthase, bacteria type: H4N58_17145.

Reaction sequence 2
1) Palmitoyl-CoA => trans-Hexadec-2-enoyl-CoA. Palmitoyl-CoA + FAD <=> trans-Hexadec-2-enoyl-CoA + FADH2 (R01279, EC 1.3.3.6, 1.3.8.7, 1.3.8.8). Catalysed by acyl-CoA oxidase: H4N58_17990; acyl-CoA dehydrogenase: H4N58_10645, H4N58_13575, H4N58_18925; long-chain-acyl-CoA dehydrogenase: H4N58_03165, H4N58_19130.
2) trans-Hexadec-2-enoyl-CoA <=> (S)-3-Hydroxyhexadecanoyl-CoA. (S)-3-Hydroxyhexadecanoyl-CoA <=> trans-Hexadec-2-enoyl-CoA + H2O (R04738, EC 4.2.1.17). Catalysed by enoyl-CoA hydratase: H4N58_13480; 3-hydroxyacyl-CoA dehydrogenase / enoyl-CoA hydratase / 3-hydroxybutyryl-CoA epimerase: H4N58_03155, H4N58_19105.
3) (S)-3-Hydroxyhexadecanoyl-CoA <=> 3-Oxopalmitoyl-CoA. (S)-3-Hydroxyhexadecanoyl-CoA + NAD+ <=> 3-Oxopalmitoyl-CoA + NADH + H+ (R04737, EC 1.1.1.35). Catalysed by 3-hydroxyacyl-CoA dehydrogenase: H4N58_05830; 3-hydroxyacyl-CoA dehydrogenase / enoyl-CoA hydratase / 3-hydroxybutyryl-CoA epimerase: H4N58_03155, H4N58_19105.
4) 3-Oxopalmitoyl-CoA <=> Tetradecanoyl-CoA + Acetyl-CoA. Tetradecanoyl-CoA + Acetyl-CoA <=> CoA + 3-Oxopalmitoyl-CoA (R03991, EC 2.3.1.16). Catalysed by acetyl-CoA acyltransferase: H4N58_19865.
5) Tetradecanoyl-CoA => trans-Tetradec-2-enoyl-CoA. Tetradecanoyl-CoA + FAD <=> trans-Tetradec-2-enoyl-CoA + FADH2 (R03990, EC 1.3.3.6, 1.3.8.7, 1.3.8.8). Catalysed by acyl-CoA oxidase: H4N58_17990; acyl-CoA dehydrogenase: H4N58_10645, H4N58_13575, H4N58_18925; long-chain-acyl-CoA dehydrogenase: H4N58_03165, H4N58_19130.
6) trans-Tetradec-2-enoyl-CoA <=> (S)-3-Hydroxytetradecanoyl-CoA. (S)-3-Hydroxytetradecanoyl-CoA <=> trans-Tetradec-2-enoyl-CoA + H2O (R04740, EC 4.2.1.17). Catalysed by enoyl-CoA hydratase: H4N58_13480; 3-hydroxyacyl-CoA dehydrogenase / enoyl-CoA hydratase / 3-hydroxybutyryl-CoA epimerase: H4N58_03155, H4N58_19105.
7) (S)-3-Hydroxytetradecanoyl-CoA <=> 3-Oxotetradecanoyl-CoA. (S)-3-Hydroxytetradecanoyl-CoA + NAD+ <=> 3-Oxotetradecanoyl-CoA + NADH (R04739, EC 1.1.1.35). Catalysed by 3-hydroxyacyl-CoA dehydrogenase: H4N58_05830; 3-hydroxyacyl-CoA dehydrogenase / enoyl-CoA hydratase / 3-hydroxybutyryl-CoA epimerase: H4N58_03155, H4N58_19105.
8) 3-Oxotetradecanoyl-CoA <=> Lauroyl-CoA + Acetyl-CoA. Lauroyl-CoA + Acetyl-CoA <=> CoA + 3-Oxotetradecanoyl-CoA (R03858, EC 2.3.1.16). Catalysed by acetyl-CoA acyltransferase: H4N58_19865.
9) Lauroyl-CoA => 2-trans-Dodecenoyl-CoA. Lauroyl-CoA + FAD <=> 2-trans-Dodecenoyl-CoA + FADH2 (R03857, EC 1.3.3.6, 1.3.8.7, 1.3.8.8). Catalysed by acyl-CoA oxidase: H4N58_17990; acyl-CoA dehydrogenase: H4N58_10645, H4N58_13575, H4N58_18925; long-chain-acyl-CoA dehydrogenase: H4N58_03165, H4N58_19130.
10) 2-trans-Dodecenoyl-CoA <=> (S)-3-Hydroxydodecanoyl-CoA. (S)-3-Hydroxydodecanoyl-CoA <=> 2-trans-Dodecenoyl-CoA + H2O (R04170, EC 4.2.1.17). Catalysed by enoyl-CoA hydratase: H4N58_13480; 3-hydroxyacyl-CoA dehydrogenase / enoyl-CoA hydratase / 3-hydroxybutyryl-CoA epimerase: H4N58_03155, H4N58_19105.
11) (S)-3-Hydroxydodecanoyl-CoA <=> 3-Oxododecanoyl-CoA. (S)-3-Hydroxydodecanoyl-CoA + NAD+ <=> 3-Oxododecanoyl-CoA + NADH + H+ (R04741, EC 1.1.1.35). Catalysed by 3-hydroxyacyl-CoA dehydrogenase: H4N58_05830; 3-hydroxyacyl-CoA dehydrogenase / enoyl-CoA hydratase / 3-hydroxybutyryl-CoA epimerase: H4N58_03155, H4N58_19105.
12) 3-Oxododecanoyl-CoA <=> Decanoyl-CoA + Acetyl-CoA. Decanoyl-CoA + Acetyl-CoA <=> CoA + 3-Oxododecanoyl-CoA (R04742, EC 2.3.1.16). Catalysed by acetyl-CoA acyltransferase: H4N58_19865.
13) Decanoyl-CoA => trans-Dec-2-enoyl-CoA. Decanoyl-CoA + FAD <=> trans-Dec-2-enoyl-CoA + FADH2 (R04754, EC 1.3.3.6, 1.3.8.7, 1.3.8.8). Catalysed by acyl-CoA oxidase: H4N58_17990; acyl-CoA dehydrogenase: H4N58_10645, H4N58_13575, H4N58_18925; long-chain-acyl-CoA dehydrogenase: H4N58_03165, H4N58_19130.
14) trans-Dec-2-enoyl-CoA <=> (S)-Hydroxydecanoyl-CoA. (S)-Hydroxydecanoyl-CoA <=> trans-Dec-2-enoyl-CoA + H2O (R04744, EC 4.2.1.17). Catalysed by enoyl-CoA hydratase: H4N58_13480; 3-hydroxyacyl-CoA dehydrogenase / enoyl-CoA hydratase / 3-hydroxybutyryl-CoA epimerase: H4N58_03155, H4N58_19105.
15) (S)-Hydroxydecanoyl-CoA <=> 3-Oxodecanoyl-CoA. (S)-Hydroxydecanoyl-CoA + NAD+ <=> 3-Oxodecanoyl-CoA + NADH + H+ (R04743, EC 1.1.1.35). Catalysed by 3-hydroxyacyl-CoA dehydrogenase: H4N58_05830.
16) 3-Oxodecanoyl-CoA <=> Octanoyl-CoA + Acetyl-CoA. Octanoyl-CoA + Acetyl-CoA <=> CoA + 3-Oxodecanoyl-CoA (R03778, EC 2.3.1.16). Catalysed by acetyl-CoA acyltransferase: H4N58_19865.
17) Octanoyl-CoA => trans-Oct-2-enoyl-CoA. Octanoyl-CoA + FAD <=> trans-Oct-2-enoyl-CoA + FADH2 (R03777, EC 1.3.3.6, 1.3.8.7, 1.3.8.8). Catalysed by acyl-CoA oxidase: H4N58_17990; acyl-CoA dehydrogenase: H4N58_10645, H4N58_13575, H4N58_18925; long-chain-acyl-CoA dehydrogenase: H4N58_03165, H4N58_19130.
18) trans-Oct-2-enoyl-CoA <=> (S)-3-Hydroxyoctanoyl-CoA. (S)-3-Hydroxyoctanoyl-CoA <=> trans-Oct-2-enoyl-CoA + H2O (R04746, EC 4.2.1.17). Catalysed by enoyl-CoA hydratase: H4N58_13480; 3-hydroxyacyl-CoA dehydrogenase / enoyl-CoA hydratase / 3-hydroxybutyryl-CoA epimerase: H4N58_03155, H4N58_19105.
19) (S)-3-Hydroxyoctanoyl-CoA <=> 3-Oxooctanoyl-CoA. (S)-3-Hydroxyoctanoyl-CoA + NAD+ <=> 3-Oxooctanoyl-CoA + NADH + H+ (R04745, EC 1.1.1.35). Catalysed by 3-hydroxyacyl-CoA dehydrogenase: H4N58_05830; 3-hydroxyacyl-CoA dehydrogenase / enoyl-CoA hydratase / 3-hydroxybutyryl-CoA epimerase: H4N58_03155, H4N58_19105.
20) 3-Oxooctanoyl-CoA <=> Hexanoyl-CoA + Acetyl-CoA. Hexanoyl-CoA + Acetyl-CoA <=> CoA + 3-Oxooctanoyl-CoA (R04747, EC 2.3.1.16). Catalysed by acetyl-CoA acyltransferase: H4N58_19865.
21) Hexanoyl-CoA => trans-Hex-2-enoyl-CoA. Hexanoyl-CoA + FAD <=> trans-Hex-2-enoyl-CoA + FADH2 (R04751, EC 1.3.3.6, 1.3.8.7, 1.3.8.8). Catalysed by acyl-CoA oxidase: H4N58_17990; acyl-CoA dehydrogenase: H4N58_10645, H4N58_13575, H4N58_18925; long-chain-acyl-CoA dehydrogenase: H4N58_03165, H4N58_19130.
22) trans-Hex-2-enoyl-CoA <=> (S)-Hydroxyhexanoyl-CoA. (S)-Hydroxyhexanoyl-CoA <=> trans-Hex-2-enoyl-CoA + H2O (R04749, EC 4.2.1.17). Catalysed by enoyl-CoA hydratase: H4N58_13480; 3-hydroxyacyl-CoA dehydrogenase / enoyl-CoA hydratase / 3-hydroxybutyryl-CoA epimerase: H4N58_03155, H4N58_19105.
23) (S)-Hydroxyhexanoyl-CoA <=> 3-Oxohexanoyl-CoA. (S)-Hydroxyhexanoyl-CoA + NAD+ <=> 3-Oxohexanoyl-CoA + NADH + H+ (R04748, EC 1.1.1.35). Catalysed by 3-hydroxyacyl-CoA dehydrogenase: H4N58_05830; 3-hydroxyacyl-CoA dehydrogenase / enoyl-CoA hydratase / 3-hydroxybutyryl-CoA epimerase: H4N58_03155, H4N58_19105.
24) 3-Oxohexanoyl-CoA <=> Butanoyl-CoA + Acetyl-CoA. Acetyl-CoA + Butanoyl-CoA <=> CoA + 3-Oxohexanoyl-CoA (R01177, EC 2.3.1.16, 2.3.1.9). Catalysed by acetyl-CoA C-acetyltransferase: H4N58_03160, H4N58_06120, H4N58_11095, H4N58_13590, H4N58_19110; acetyl-CoA acyltransferase: H4N58_19865.
25) Butanoyl-CoA <=> Crotonoyl-CoA. Butanoyl-CoA + FAD <=> FADH2 + Crotonoyl-CoA (R01175, EC 1.3.3.6, 1.3.8.7). Catalysed by acyl-CoA oxidase: H4N58_17990; acyl-CoA dehydrogenase: H4N58_10645, H4N58_13575, H4N58_18925.
26) Crotonoyl-CoA <=> (S)-3-Hydroxybutanoyl-CoA. (S)-3-Hydroxybutanoyl-CoA <=> Crotonoyl-CoA + H2O (R03026, EC 4.2.1.17). Catalysed by enoyl-CoA hydratase: H4N58_13480; 3-hydroxyacyl-CoA dehydrogenase / enoyl-CoA hydratase / 3-hydroxybutyryl-CoA epimerase: H4N58_03155, H4N58_19105.
27) (S)-3-Hydroxybutanoyl-CoA <=> Acetoacetyl-CoA. (S)-3-Hydroxybutanoyl-CoA + NAD+ <=> Acetoacetyl-CoA + NADH + H+ (R01975, EC 1.1.1.35). Catalysed by 3-hydroxyacyl-CoA dehydrogenase: H4N58_05830; 3-hydroxyacyl-CoA dehydrogenase / enoyl-CoA hydratase / 3-hydroxybutyryl-CoA epimerase: H4N58_03155, H4N58_19105.
28) Acetoacetyl-CoA <=> Acetyl-CoA. 2 Acetyl-CoA <=> CoA + Acetoacetyl-CoA (R00238, EC 2.3.1.16, 2.3.1.9). Catalysed by acetyl-CoA C-acetyltransferase: H4N58_03160, H4N58_06120, H4N58_11095, H4N58_13590, H4N58_19110; acetyl-CoA acyltransferase: H4N58_19865.

Reaction sequence 3
1) Acetyl-CoA => Malonyl-CoA. ATP + Acetyl-CoA + HCO3- <=> ADP + Orthophosphate + Malonyl-CoA (R00742, EC 6.4.1.2). Catalysed by acetyl-CoA carboxylase biotin carboxyl carrier protein: H4N58_17170; acetyl-CoA/propionyl-CoA/long-chain acyl-CoA carboxylase, biotin carboxylase, biotin carboxyl carrier protein: H4N58_00430, H4N58_15700.
2) Malonyl-CoA => Malonyl-[acyl-carrier protein]. Malonyl-CoA + Acyl-carrier protein <=> CoA + Malonyl-[acyl-carrier protein] (R01626, EC 2.3.1.-). Catalysed by fatty acid synthase, bacteria type: H4N58_17145.
3) From the substrate of step 1: Acetyl-CoA => Acetyl-[acyl-carrier protein]. Acetyl-CoA + Acyl-carrier protein <=> CoA + Acetyl-[acyl-carrier protein] (R01624, EC 2.3.1.-). Catalysed by fatty acid synthase, bacteria type: H4N58_17145.
4) Acetyl-[acyl-carrier protein] + Malonyl-[acyl-carrier protein] => Acetoacetyl-[acp]. Reaction R04355 (H4N58_17145), as in step 1 of reaction sequence 1.

Further reactions
* (6Z,9Z,12Z,15Z,18Z,21Z)-Tetracosahexaenoyl-CoA => (2E,6Z,9Z,12Z,15Z,18Z,21Z)-Tetracosaheptaenoyl-CoA. (6Z,9Z,12Z,15Z,18Z,21Z)-Tetracosahexaenoyl-CoA + Oxygen <=> (2E,6Z,9Z,12Z,15Z,18Z,21Z)-Tetracosaheptaenoyl-CoA + Hydrogen peroxide (R07934, EC 1.3.3.6). Catalysed by acyl-CoA oxidase: H4N58_17990.
* (6Z,9Z,12Z,15Z,18Z)-Tetracosapentaenoyl-CoA => (2E,6Z,9Z,12Z,15Z,18Z)-Tetracosahexaenoyl-CoA. (6Z,9Z,12Z,15Z,18Z)-Tetracosapentaenoyl-CoA + Oxygen <=> (2E,6Z,9Z,12Z,15Z,18Z)-Tetracosahexaenoyl-CoA + Hydrogen peroxide (R07950, EC 1.3.3.6). Catalysed by acyl-CoA oxidase: H4N58_17990.
* Hexadecanoic acid => Palmitoyl-CoA. ATP + Hexadecanoic acid + CoA <=> AMP + Palmitoyl-CoA + Diphosphate (R01280, EC 6.2.1.3). Catalysed by long-chain-fatty-acid---CoA ligase: H4N58_05140, H4N58_06790, H4N58_07600, H4N58_17365, H4N58_18090.
* Hexadecanoyl-[acp] => 3-Oxostearoyl-[acp]. Hexadecanoyl-[acp] + Malonyl-[acyl-carrier protein] <=> 3-Oxostearoyl-[acp] + Acyl-carrier protein + CO2 (R07762, EC 2.3.1.-). Catalysed by fatty acid synthase, bacteria type: H4N58_17145.
* 3-Oxostearoyl-[acp] => (3R)-3-Hydroxyoctadecanoyl-[acyl-carrier protein]. 3-Oxostearoyl-[acp] + NADPH + H+ <=> (3R)-3-Hydroxyoctadecanoyl-[acyl-carrier protein] + NADP+ (R07763, EC 1.1.1.100, 2.3.1.-). Catalysed by 3-oxoacyl-[acyl-carrier protein] reductase: H4N58_09170, H4N58_10735, H4N58_11100, fabG; fatty acid synthase, bacteria type: H4N58_17145.
* (3R)-3-Hydroxyoctadecanoyl-[acyl-carrier protein] => (2E)-Octadecenoyl-[acp]. (3R)-3-Hydroxyoctadecanoyl-[acyl-carrier protein] <=> (2E)-Octadecenoyl-[acp] + H2O (R07764, EC 2.3.1.-). Catalysed by fatty acid synthase, bacteria type: H4N58_17145.
* (2E)-Octadecenoyl-[acp] => Octadecanoyl-[acyl-carrier protein]. (2E)-Octadecenoyl-[acp] + NADH + H+ <=> Octadecanoyl-[acyl-carrier protein] + NAD+ (R07765, EC 2.3.1.-). Catalysed by fatty acid synthase, bacteria type: H4N58_17145.
* Hexadecanoyl-[acp] => Palmitoyl-CoA. Hexadecanoyl-[acp] + CoA <=> Palmitoyl-CoA + Acyl-carrier protein (R10700, EC 2.3.1.-). Catalysed by fatty acid synthase, bacteria type: H4N58_17145.
* Links Stearoyl-CoA and Oleoyl-CoA. Stearoyl-CoA + 2 Ferrocytochrome b5 + Oxygen + 2 H+ <=> Oleoyl-CoA + 2 Ferricytochrome b5 + 2 H2O (R02222, EC 1.14.19.1). Catalysed by stearoyl-CoA desaturase (Delta-9 desaturase): H4N58_04085.
* Links Stearoyl-CoA and Oleoyl-CoA. Stearoyl-CoA + NADPH + H+ + Oxygen <=> Oleoyl-CoA + NADP+ + 2 H2O (R12048, EC 1.14.19.-). Catalysed by NADPH-dependent stearoyl-CoA 9-desaturase: H4N58_16105; stearoyl-CoA 9-desaturase NADPH oxidoreductase: H4N58_16100.

This pathway is Fatty acid metabolism - Mumia sp. ZJ1417.
KEGG pathway muz01212
Class: Pathway map

Modules complete in this genome
* beta-Oxidation, acyl-CoA synthesis (M00086)
* Fatty acid biosynthesis, elongation (M00083)
* beta-Oxidation (M00087)
